One subsystem of L_rhamnosus_GG (BioSystemsUM/lab_models), a genome-scale metabolic model of an organism or community that the file does not name: 5 reactions and 6 genes.
The model file names no subsystems; reactions are grouped by the subsystem or pathway that their identifiers have in BiGG, VMH, KEGG or MetaCyc, so a group may be only a fragment of its pathway.

- L-Aspartate 4-semialdehyde + H+ + Nicotinamide adenine dinucleotide phosphate - reduced => L-Homoserine + Nicotinamide adenine dinucleotide phosphate in the cytoplasm. Homoserine dehydrogenase (NADPH) (EC 1.1.1.3), encoded by LG02155.
- ATP + L-Homoserine => ADP + H+ + O-Phospho-L-homoserine in the cytoplasm. Homoserine kinase (EC 2.7.1.39), encoded by LG01787.
- H2O + N-Succinyl-LL-2,6-diaminoheptanedioate => LL-2,6-Diaminoheptanedioate + Succinate in the cytoplasm. Succinyl-diaminopimelate desuccinylase (EC 3.5.1.18), encoded by LG01846 or LG01194.
- LL-2,6-Diaminoheptanedioate <=> Meso-2,6-Diaminoheptanedioate in the cytoplasm. Diaminopimelate epimerase (EC 5.1.1.7), encoded by LG00114.
- Meso-2,6-Diaminoheptanedioate + H+ => CO2 + L-Lysine in the cytoplasm. Diaminopimelate decarboxylase (EC 4.1.1.20), encoded by LG00112.

Genes: LG00114, LG02155, LG01846, LG01194, LG00112, LG01787

Subsystem: Threonine and Lysine Metabolism